Pathway: Pentose and glucuronate interconversions - Serratia fonticola DSM 4576
KEGG pathway sfw00040
Organism: Serratia fonticola DSM 4576 (Prokaryotes > Bacteria > Enterobacteria > Serratia)
The steps and any description are KEGG's general ones. This genome's genes are matched to them by orthology.
Class: Metabolism > Carbohydrate metabolism

[Glucuronate degradation, glucuronate => pyruvate + glyceraldehyde-3P (module M00061, complete in this genome)]
(1) D-Glucuronate <=> D-Fructuronate (R01482, EC 5.3.1.12). Catalysed by glucuronate isomerase: WN53_04550.
(2) D-Fructuronate <=> D-Mannonate. D-Mannonate + NAD+ <=> D-Fructuronate + NADH + H+ (R02454, EC 1.1.1.57). Catalysed by fructuronate reductase: WN53_00505, WN53_25080.
(3) D-Mannonate <=> 2-Dehydro-3-deoxy-D-gluconate. D-Mannonate <=> 2-Dehydro-3-deoxy-D-gluconate + H2O (R05606, EC 4.2.1.8). Catalysed by mannonate dehydratase: WN53_25075; mannonate dehydratase: WN53_00490.
(4) 2-Dehydro-3-deoxy-D-gluconate <=> 2-Dehydro-3-deoxy-6-phospho-D-gluconate. ATP + 2-Dehydro-3-deoxy-D-gluconate <=> ADP + 2-Dehydro-3-deoxy-6-phospho-D-gluconate (R01541, EC 2.7.1.45). Catalysed by 2-dehydro-3-deoxygluconokinase: WN53_06760, WN53_08070.
(5) 2-Dehydro-3-deoxy-6-phospho-D-gluconate <=> Pyruvate + D-Glyceraldehyde 3-phosphate. 2-Dehydro-3-deoxy-6-phospho-D-gluconate <=> D-Glyceraldehyde 3-phosphate + Pyruvate (R05605, EC 4.1.2.14). Catalysed by 2-dehydro-3-deoxyphosphogluconate aldolase / (4S)-4-hydroxy-2-oxoglutarate aldolase: WN53_11000, WN53_22605; 2-dehydro-3-deoxy-phosphogluconate aldolase: WN53_22570.

[Galacturonate degradation, bacteria, galacturonate => pyruvate + glyceraldehyde-3P (module M00631, complete in this genome)]
(1) D-Galacturonate <=> D-Tagaturonate (R01983, EC 5.3.1.12). Catalysed by glucuronate isomerase: WN53_04550.
(2) D-Tagaturonate => D-Altronate. D-Altronate + NAD+ <=> D-Tagaturonate + NADH + H+ (R02555, EC 1.1.1.58). Catalysed by tagaturonate reductase: WN53_16455.
(3) D-Altronate => 2-Dehydro-3-deoxy-D-gluconate. D-Altronate <=> 2-Dehydro-3-deoxy-D-gluconate + H2O (R01540, EC 4.2.1.7). Catalysed by altronate hydrolase: WN53_04545.
(4) 2-Dehydro-3-deoxy-D-gluconate <=> 2-Dehydro-3-deoxy-6-phospho-D-gluconate. Reaction R01541 (WN53_06760, WN53_08070), as in step 4 of module M00061.
(5) 2-Dehydro-3-deoxy-6-phospho-D-gluconate <=> Pyruvate + D-Glyceraldehyde 3-phosphate. Reaction R05605 (WN53_11000, WN53_22605, WN53_22570), as in step 5 of module M00061.

[Further reactions]
UDP-glucose <=> UDP-glucuronate. UDP-glucose + H2O + 2 NAD+ <=> UDP-glucuronate + 2 NADH + 2 H+ (R00286, EC 1.1.1.22). Catalysed by UDPglucose 6-dehydrogenase: WN53_22265.
D-Xylulose <=> D-Xylulose 5-phosphate. ATP + D-Xylulose <=> ADP + D-Xylulose 5-phosphate (R01639, EC 2.7.1.17). Catalysed by xylulokinase: WN53_08285, WN53_21530.
Pectate => Digalacturonate. Pectate + H2O <=> Digalacturonate + Pectate (R02360, EC 3.2.1.15). Catalysed by polygalacturonase: WN53_11065.
D-Glucose 1-phosphate => UDP-glucose. UTP + D-Glucose 1-phosphate <=> Diphosphate + UDP-glucose (R00289, EC 2.7.7.9). Catalysed by UTP--glucose-1-phosphate uridylyltransferase: WN53_17185, WN53_17190.
L-Gulonate <=> D-Fructuronate. L-Gulonate + NAD+ <=> D-Fructuronate + NADH + H+ (R10848, EC 1.1.1.380). Catalysed by L-gulonate 5-dehydrogenase: WN53_00495.
3-Dehydro-L-gulonate <=> (4R,5S)-4,5,6-Trihydroxy-2,3-dioxohexanoate. 3-Dehydro-L-gulonate + NAD+ <=> (4R,5S)-4,5,6-Trihydroxy-2,3-dioxohexanoate + NADH + H+ (R02637, EC 1.1.1.130). Catalysed by 3-dehydro-L-gulonate 2-dehydrogenase: WN53_21580.
3-Dehydro-L-gulonate <=> (4R,5S)-4,5,6-Trihydroxy-2,3-dioxohexanoate. 3-Dehydro-L-gulonate + NADP+ <=> (4R,5S)-4,5,6-Trihydroxy-2,3-dioxohexanoate + NADPH + H+ (R02639, EC 1.1.1.130). Catalysed by 3-dehydro-L-gulonate 2-dehydrogenase: WN53_21580.
3-Dehydro-L-gulonate => 3-Dehydro-L-gulonate 6-phosphate. 3-Dehydro-L-gulonate + ATP <=> 3-Dehydro-L-gulonate 6-phosphate + ADP (R07127, EC 2.7.1.53). Catalysed by L-xylulokinase: WN53_17145, WN53_21600.
3-Dehydro-L-gulonate 6-phosphate => L-Xylulose 5-phosphate. 3-Dehydro-L-gulonate 6-phosphate + H+ <=> L-Xylulose 5-phosphate + CO2 (R07125, EC 4.1.1.85). Catalysed by 3-dehydro-L-gulonate-6-phosphate decarboxylase: sgbH (WN53_21605).
L-Xylulose <=> L-Xylulose 5-phosphate. ATP + L-Xylulose <=> ADP + L-Xylulose 5-phosphate (R01901, EC 2.7.1.53). Catalysed by L-xylulokinase: WN53_17145, WN53_21600.
L-Xylulose <=> L-Xylulose 1-phosphate. ATP + L-Xylulose <=> ADP + L-Xylulose 1-phosphate (R01902, EC 2.7.1.5). Catalysed by rhamnulokinase: WN53_07155.
L-Xylulose 1-phosphate <=> Glycerone phosphate + Glycolaldehyde (R01785, EC 4.1.2.19). Catalysed by rhamnulose-1-phosphate aldolase: WN53_07165.
2-Dehydro-3-deoxy-D-xylonate <=> Pyruvate. 2-Dehydro-3-deoxy-D-xylonate <=> Pyruvate + Glycolaldehyde (R01782, EC 4.1.2.28). Catalysed by 2-dehydro-3-deoxy-D-pentonate aldolase: WN53_24685.
2,5-Dioxopentanoate => 2-Oxoglutarate. 2,5-Dioxopentanoate + NADP+ + H2O <=> 2-Oxoglutarate + NADPH + H+ (R00264, EC 1.2.1.26). Catalysed by 2,5-dioxopentanoate dehydrogenase: WN53_20930.
D-Xylose <=> D-Xylulose (R01432, EC 5.3.1.5). Catalysed by xylose isomerase: WN53_15270, WN53_08290.
Pectate => D-Galacturonate. Pectate + H2O <=> D-Galacturonate + Pectate (R01982, EC 3.2.1.15). Catalysed by polygalacturonase: WN53_11065.
Pectate => 4-(4-Deoxy-alpha-D-gluc-4-enuronosyl)-D-galacturonate. Pectate <=> 4-(4-Deoxy-alpha-D-gluc-4-enuronosyl)-D-galacturonate + Pectate (R02361, EC 4.2.2.9). Catalysed by pectate disaccharide-lyase: WN53_25785.
4-(4-Deoxy-alpha-D-gluc-4-enuronosyl)-D-galacturonate => 5-Dehydro-4-deoxy-D-glucuronate. 4-(4-Deoxy-alpha-D-gluc-4-enuronosyl)-D-galacturonate <=> 2 5-Dehydro-4-deoxy-D-glucuronate (R04382, EC 4.2.2.6). Catalysed by oligogalacturonide lyase: WN53_25795.
Digalacturonate => 4-Deoxy-L-threo-hex-4-enopyranuronate. Digalacturonate <=> 4-Deoxy-L-threo-hex-4-enopyranuronate + D-Galacturonate (R13198, EC 4.2.2.6). Catalysed by oligogalacturonide lyase: WN53_25795.
4-Deoxy-L-threo-hex-4-enopyranuronate <=> 5-Dehydro-4-deoxy-D-glucuronate (R13196, EC 4.2.99.25). Catalysed by unsaturated pyranuronate lyase: WN53_25800.
2-Dehydro-3-deoxy-D-gluconate <=> (4S)-4,6-Dihydroxy-2,5-dioxohexanoate. 2-Dehydro-3-deoxy-D-gluconate + NAD+ <=> (4S)-4,6-Dihydroxy-2,5-dioxohexanoate + NADH + H+ (R01542, EC 1.1.1.127). Catalysed by 2-dehydro-3-deoxy-D-gluconate 5-dehydrogenase: WN53_19805, WN53_25780.
D-Ribulose 5-phosphate <=> D-Xylulose 5-phosphate (R01529, EC 5.1.3.1). Catalysed by ribulose-phosphate 3-epimerase: WN53_25705, WN53_06160.
D-Ribulose <=> D-Ribulose 5-phosphate. ATP + D-Ribulose <=> ADP + D-Ribulose 5-phosphate (R01526, EC 2.7.1.16, 2.7.1.47). Catalysed by L-ribulokinase: WN53_20405; D-ribulokinase: WN53_21200.
L-Arabinose <=> L-Ribulose (R01761, EC 5.3.1.4). Catalysed by L-arabinose isomerase: WN53_20400.
L-Ribulose <=> L-Ribulose 5-phosphate. ATP + L-Ribulose <=> ADP + L-Ribulose 5-phosphate (R02439, EC 2.7.1.16). Catalysed by L-ribulokinase: WN53_20405.
L-Ribulose 5-phosphate <=> L-Xylulose 5-phosphate (R03244, EC 5.1.3.22). Catalysed by L-ribulose-5-phosphate 3-epimerase: WN53_21610, WN53_17140.
L-Ribulose 5-phosphate <=> D-Xylulose 5-phosphate (R05850, EC 5.1.3.4). Catalysed by L-ribulose-5-phosphate 4-epimerase: araD (WN53_17135), araD (WN53_21955), araD (WN53_21615).
Ribitol <=> D-Ribulose. Ribitol + NAD+ <=> D-Ribulose + NADH + H+ (R01895, EC 1.1.1.56). Catalysed by ribitol 2-dehydrogenase: WN53_21205.
D-Arabitol <=> D-Xylulose. D-Arabitol + NAD+ <=> D-Xylulose + NADH + H+ (R05604, EC 1.1.1.11). Catalysed by D-arabinitol 4-dehydrogenase: WN53_21525.

[Modules complete in this genome]
Glucuronate degradation, glucuronate => pyruvate + glyceraldehyde-3P (M00061)
Galacturonate degradation, bacteria, galacturonate => pyruvate + glyceraldehyde-3P (M00631)
